# Metabolic pathways - Anaeromyxobacter dehalogenans 2CP-1 (part 6 of 7)
KEGG pathway acp01100
Organism: Anaeromyxobacter dehalogenans 2CP-1 (Prokaryotes > Bacteria > Myxococcota > Anaeromyxobacter)
Derived from the reference map by orthology, which does not show that the pathway is active here.

## Further reactions
  2-Oxoglutarate <=> Succinyl-CoA. 2-Oxoglutarate + CoA + NAD+ <=> Succinyl-CoA + CO2 + NADH + H+ (R08549, EC 1.2.1.105). Catalysed by 2-oxoglutarate dehydrogenase E1 component: A2cp1_0833; dihydrolipoyl dehydrogenase: A2cp1_2108; 2-oxoglutarate dehydrogenase E2 component (dihydrolipoamide succinyltransferase): A2cp1_0834.
  D-Glutamate <=> D-Glutamine. D-Glutamine + H2O <=> D-Glutamate + Ammonia (R01579, EC 3.5.1.2). Catalysed by phosphoribosylformylglycinamidine synthase subunit PurQ / glutaminase: A2cp1_3982.
  2-Methylpropanoyl-CoA <=> 2-Methylprop-2-enoyl-CoA. 2-Methylpropanoyl-CoA + Acceptor <=> 2-Methylprop-2-enoyl-CoA + Reduced acceptor (R02661, EC 1.3.8.1, 1.3.8.7). Catalysed by butyryl-CoA dehydrogenase: A2cp1_2281; acyl-CoA dehydrogenase: A2cp1_1261.
  2-Methylprop-2-enoyl-CoA <=> (S)-3-Hydroxyisobutyryl-CoA. 2-Methylprop-2-enoyl-CoA + H2O <=> (S)-3-Hydroxyisobutyryl-CoA (R04224, EC 4.2.1.17). Catalysed by 3-hydroxyacyl-CoA dehydrogenase / enoyl-CoA hydratase / 3-hydroxybutyryl-CoA epimerase: A2cp1_0437.
  (S)-Methylmalonate semialdehyde <=> Propanoyl-CoA. (S)-Methylmalonate semialdehyde + CoA + NAD+ <=> Propanoyl-CoA + CO2 + NADH + H+ (R00935, EC 1.2.1.27). Catalysed by malonate-semialdehyde dehydrogenase (acetylating) / methylmalonate-semialdehyde dehydrogenase: A2cp1_1702.
  Phenylpyruvate <=> 2-Hydroxyphenylacetate. Phenylpyruvate + Oxygen <=> 2-Hydroxyphenylacetate + CO2 (R01372, EC 1.13.11.27). Catalysed by 4-hydroxyphenylpyruvate dioxygenase: A2cp1_3571.
  2-Phenylacetamide <=> Phenylacetic acid. 2-Phenylacetamide + H2O <=> Phenylacetic acid + Ammonia (R02540, EC 3.5.1.4). Catalysed by amidase: A2cp1_3114, A2cp1_3583.
  L-Phenylalanine <=> L-Tyrosine. Tetrahydrobiopterin + L-Phenylalanine + Oxygen <=> Dihydrobiopterin + L-Tyrosine + H2O (R01795, EC 1.14.16.1). Catalysed by phenylalanine-4-hydroxylase: A2cp1_2986.
  Itaconate <=> Itaconyl-CoA. ATP + Itaconate + CoA <=> ADP + Orthophosphate + Itaconyl-CoA (R02404, EC 6.2.1.5). Catalysed by succinyl-CoA synthetase alpha subunit: A2cp1_2320; succinyl-CoA synthetase beta subunit: A2cp1_2321.
  Glycerone phosphate <=> Methylglyoxal. Glycerone phosphate <=> Methylglyoxal + Orthophosphate (R01016, EC 4.2.3.3). Catalysed by methylglyoxal synthase: A2cp1_2719.
  D-Fructose 6-phosphate <=> D-Fructose 1,6-bisphosphate. Diphosphate + D-Fructose 6-phosphate <=> Orthophosphate + D-Fructose 1,6-bisphosphate (R00764, EC 2.7.1.90). Catalysed by ATP-dependent phosphofructokinase / diphosphate-dependent phosphofructokinase: A2cp1_1871.
  GTP <=> GMP. GTP + H2O <=> GMP + Diphosphate (R00426, EC 3.6.1.9). Catalysed by nucleoside triphosphate diphosphatase: A2cp1_2908.
  GTP <=> Guanosine 3'-diphosphate 5'-triphosphate. ATP + GTP <=> AMP + Guanosine 3'-diphosphate 5'-triphosphate (R00429, EC 2.7.6.5). Catalysed by GTP diphosphokinase / guanosine-3',5'-bis(diphosphate) 3'-diphosphatase: A2cp1_1400.
  Guanosine 3'-diphosphate 5'-triphosphate <=> Guanosine 3',5'-bis(diphosphate). Guanosine 3'-diphosphate 5'-triphosphate + H2O <=> Guanosine 3',5'-bis(diphosphate) + Orthophosphate (R03409, EC 3.6.1.11, 3.6.1.40). Catalysed by exopolyphosphatase / guanosine-5'-triphosphate,3'-diphosphate pyrophosphatase: A2cp1_0693.
  Guanosine 3',5'-bis(diphosphate) <=> GDP. Guanosine 3',5'-bis(diphosphate) + H2O <=> GDP + Diphosphate (R00336, EC 3.1.7.2). Catalysed by GTP diphosphokinase / guanosine-3',5'-bis(diphosphate) 3'-diphosphatase: A2cp1_1400.
  GDP <=> GTP. GTP + Pyruvate <=> GDP + Phosphoenolpyruvate (R00430, EC 2.7.1.40). Catalysed by pyruvate kinase: A2cp1_4390.
  Guanine <=> GMP. GMP + Diphosphate <=> Guanine + 5-Phospho-alpha-D-ribose 1-diphosphate (R01229, EC 2.4.2.22, 2.4.2.8). Catalysed by hypoxanthine phosphoribosyltransferase: A2cp1_0145; xanthine phosphoribosyltransferase: A2cp1_1067.
  Xanthine <=> Xanthosine 5'-phosphate. Xanthosine 5'-phosphate + Diphosphate <=> Xanthine + 5-Phospho-alpha-D-ribose 1-diphosphate (R02142, EC 2.4.2.22, 2.4.2.8). Catalysed by hypoxanthine phosphoribosyltransferase: A2cp1_0145; xanthine phosphoribosyltransferase: A2cp1_1067.
  Xanthosine 5'-phosphate <=> Xanthosine. Xanthosine 5'-phosphate + H2O <=> Xanthosine + Orthophosphate (R02719, EC 3.1.3.5). Catalysed by 5'/3'-nucleotidase: A2cp1_0804.
  Xanthosine <=> Xanthine. Xanthosine + Orthophosphate <=> Xanthine + alpha-D-Ribose 1-phosphate (R02297, EC 2.4.2.1). Catalysed by purine-nucleoside phosphorylase: A2cp1_0652; purine/pyrimidine-nucleoside phosphorylase: A2cp1_3590.
  dGTP <=> dGMP. dGTP + H2O <=> dGMP + Diphosphate (R01855, EC 3.6.1.-). Catalysed by XTP/dITP diphosphohydrolase: A2cp1_3506.
  dGTP <=> Deoxyguanosine. dGTP + H2O <=> Deoxyguanosine + Triphosphate (R01856, EC 3.1.5.1). Catalysed by dGTPase: A2cp1_1359.
  Deoxyguanosine <=> dGMP. dGMP + H2O <=> Deoxyguanosine + Orthophosphate (R01968, EC 3.1.3.5). Catalysed by 5'/3'-nucleotidase: A2cp1_0804.
  Deoxyguanosine <=> Guanine. Deoxyguanosine + Orthophosphate <=> Guanine + 2-Deoxy-D-ribose 1-phosphate (R01969, EC 2.4.2.1). Catalysed by purine-nucleoside phosphorylase: A2cp1_0652.
  Tetrahydrofolate <=> 10-Formyltetrahydrofolate. 10-Formyltetrahydrofolate + H2O <=> Formate + Tetrahydrofolate (R00944, EC 3.5.1.10). Catalysed by formyltetrahydrofolate deformylase: A2cp1_1951.
  Folinic acid <=> 5,10-Methenyltetrahydrofolate. ATP + Folinic acid + H+ <=> ADP + Orthophosphate + 5,10-Methenyltetrahydrofolate (R02301, EC 6.3.3.2). Catalysed by 5-formyltetrahydrofolate cyclo-ligase: A2cp1_1173.
  Tetrahydrofolate <=> 10-Formyltetrahydrofolate. L-Methionyl-tRNA + 10-Formyltetrahydrofolate <=> Tetrahydrofolate + N-Formylmethionyl-tRNA (R03940, EC 2.1.2.9). Catalysed by methionyl-tRNA formyltransferase: A2cp1_4113.
  Tetrahydrofolate <=> 5,10-Methenyltetrahydrofolate. 5'-Phosphoribosylglycinamide + 5,10-Methenyltetrahydrofolate + H2O <=> 5'-Phosphoribosyl-N-formylglycinamide + Tetrahydrofolate (R04326, EC 2.1.2.2). Catalysed by phosphoribosylglycinamide formyltransferase 1: A2cp1_2703.
  L-Methionine <=> Methanethiol. O-Acetyl-L-homoserine + Methanethiol <=> L-Methionine + Acetate (R00651, EC 2.5.1.49). Catalysed by O-acetylhomoserine (thiol)-lyase: A2cp1_0980.
  Hydrogen sulfide <=> Thiosulfate. Thiosulfate + Menaquinol <=> Sulfite + Hydrogen sulfide + Menaquinone (R10149, EC 1.8.5.5). Catalysed by thiosulfate reductase / polysulfide reductase chain A: A2cp1_2813.
  Thiosulfate <=> Sulfite. Thiosulfate + Cyanide ion <=> Sulfite + Thiocyanate (R01931, EC 2.8.1.1). Catalysed by thiosulfate/3-mercaptopyruvate sulfurtransferase: A2cp1_3673; thiosulfate sulfurtransferase: A2cp1_2837.
  Adenylyl sulfate <=> P1,P4-Bis(5'-adenosyl)tetraphosphate. Adenylyl sulfate + ATP <=> Sulfate + P1,P4-Bis(5'-adenosyl)tetraphosphate (R01618, EC 2.7.7.53). Catalysed by ATP adenylyltransferase: A2cp1_2433.
  Adenosine <=> Adenine. Adenosine + Orthophosphate <=> Adenine + alpha-D-Ribose 1-phosphate (R01561, EC 2.4.2.1). Catalysed by purine-nucleoside phosphorylase: A2cp1_0652; purine-nucleoside/S-methyl-5'-thioadenosine phosphorylase / adenosine deaminase: A2cp1_2889; purine/pyrimidine-nucleoside phosphorylase: A2cp1_3590.
  AMP <=> Adenine. AMP + Diphosphate <=> Adenine + 5-Phospho-alpha-D-ribose 1-diphosphate (R00190, EC 2.4.2.7). Catalysed by adenine phosphoribosyltransferase: A2cp1_0802.
  P1,P4-Bis(5'-adenosyl)tetraphosphate <=> ADP. ADP + ATP <=> Orthophosphate + P1,P4-Bis(5'-adenosyl)tetraphosphate (R00126, EC 2.7.7.53). Catalysed by ATP adenylyltransferase: A2cp1_2433.
  ATP <=> AMP. ATP + H2O <=> AMP + Diphosphate (R00087, EC 3.6.1.9). Catalysed by nucleoside triphosphate diphosphatase: A2cp1_2908.
  3',5'-Cyclic AMP <=> AMP. 3',5'-Cyclic AMP + H2O <=> AMP (R00191, EC 3.1.4.53). Catalysed by 3',5'-cyclic-AMP phosphodiesterase: A2cp1_2234, A2cp1_2497.
  dATP <=> dADP. dATP + Pyruvate <=> dADP + Phosphoenolpyruvate (R01138, EC 2.7.1.40). Catalysed by pyruvate kinase: A2cp1_4390.
  dADP <=> dAMP. ATP + dAMP <=> ADP + dADP (R01547, EC 2.7.4.3). Catalysed by adenylate kinase: A2cp1_2039.
  dAMP <=> Deoxyadenosine. dAMP + H2O <=> Deoxyadenosine + Orthophosphate (R02088, EC 3.1.3.5). Catalysed by 5'/3'-nucleotidase: A2cp1_0804.
  Deoxyadenosine <=> Deoxyinosine. Deoxyadenosine + H2O <=> Deoxyinosine + Ammonia (R02556, EC 3.5.4.4). Catalysed by adenosine deaminase: A2cp1_0116, A2cp1_2709.
  Deoxyadenosine <=> Adenine. Deoxyadenosine + Orthophosphate <=> Adenine + 2-Deoxy-D-ribose 1-phosphate (R02557, EC 2.4.2.1). Catalysed by purine-nucleoside phosphorylase: A2cp1_0652.
  Cob(I)yrinate a,c diamide <=> Adenosyl cobyrinate a,c diamide. Cob(I)yrinate a,c diamide + ATP <=> Adenosyl cobyrinate a,c diamide + Triphosphate (R05220, EC 2.5.1.17). Catalysed by cob(I)alamin adenosyltransferase: A2cp1_3628.
  1-(5'-Phosphoribosyl)-5-amino-4-imidazolecarboxamide <=> 5-Amino-4-imidazolecarboxyamide. 1-(5'-Phosphoribosyl)-5-amino-4-imidazolecarboxamide + Diphosphate <=> 5-Amino-4-imidazolecarboxyamide + 5-Phospho-alpha-D-ribose 1-diphosphate (R04378, EC 2.4.2.7). Catalysed by adenine phosphoribosyltransferase: A2cp1_0802.
  Hypoxanthine <=> Deoxyinosine. Deoxyinosine + Orthophosphate <=> Hypoxanthine + 2-Deoxy-D-ribose 1-phosphate (R02748, EC 2.4.2.1). Catalysed by purine-nucleoside phosphorylase: A2cp1_0652.
  IMP <=> Hypoxanthine. IMP + Diphosphate <=> Hypoxanthine + 5-Phospho-alpha-D-ribose 1-diphosphate (R01132, EC 2.4.2.8). Catalysed by hypoxanthine phosphoribosyltransferase: A2cp1_0145.
  IMP <=> GMP. IMP + Ammonia + NADP+ <=> GMP + NADPH + H+ (R01134, EC 1.7.1.7). Catalysed by GMP reductase: A2cp1_3329.
  Dimethylallyl diphosphate <=> tRNA containing 6-isopentenyladenosine. Dimethylallyl diphosphate + tRNA adenine <=> Diphosphate + tRNA containing 6-isopentenyladenosine (R01122, EC 2.5.1.75). Catalysed by tRNA dimethylallyltransferase: A2cp1_2443.
  D-Fructose <=> D-Fructose 6-phosphate. ATP + D-Fructose <=> ADP + D-Fructose 6-phosphate (R00760, EC 2.7.1.4). Catalysed by fructokinase: A2cp1_2652.
  D-Fructose 1-phosphate <=> Glycerone phosphate. D-Fructose 1-phosphate <=> Glycerone phosphate + D-Glyceraldehyde (R02568, EC 4.1.2.13). Catalysed by fructose-bisphosphate aldolase, class I: A2cp1_1441.
  D-Mannose <=> D-Mannose 6-phosphate. Protein N(pi)-phospho-L-histidine + D-Mannose <=> Protein histidine + D-Mannose 6-phosphate (R02630, EC 2.7.1.191). Catalysed by mannose PTS system EIIA component: A2cp1_0166; mannose PTS system EIID component: A2cp1_0169.
  beta-D-Glucose <=> beta-D-Glucose 6-phosphate. ATP + beta-D-Glucose <=> ADP + beta-D-Glucose 6-phosphate (R01600, EC 2.7.1.2). Catalysed by glucokinase: A2cp1_0179.
  CTP <=> CMP. CTP + H2O <=> CMP + Diphosphate (R00515, EC 3.6.1.9, 3.6.1.-). Catalysed by nucleoside triphosphate diphosphatase: A2cp1_2908; nucleoside triphosphate pyrophosphatase: A2cp1_1450.
  CMP <=> Cytidine. CMP + H2O <=> Cytidine + Orthophosphate (R00511, EC 3.1.3.5). Catalysed by 5'/3'-nucleotidase: A2cp1_0804.
  Cytidine <=> Uridine. Cytidine + H2O <=> Uridine + Ammonia (R01878, EC 3.5.4.5). Catalysed by cytidine deaminase: A2cp1_0654.
  Uracil <=> Pseudouridine 5'-phosphate. Uracil + D-Ribose 5-phosphate <=> Pseudouridine 5'-phosphate + H2O (R01055, EC 4.2.1.70). Catalysed by pseudouridylate synthase: A2cp1_2350.
  Cytidine <=> Cytosine. Cytidine + Orthophosphate <=> Cytosine + alpha-D-Ribose 1-phosphate (R02296, EC 2.4.2.2). Catalysed by purine/pyrimidine-nucleoside phosphorylase: A2cp1_3590.
  CMP <=> Cytidine. ATP + Cytidine <=> ADP + CMP (R00513, EC 2.7.1.48). Catalysed by uridine kinase: A2cp1_3863.
  CMP <=> Cytidine. UTP + Cytidine <=> UDP + CMP (R00516). Catalysed by uridine kinase: A2cp1_3863.
  CMP <=> Cytidine. GTP + Cytidine <=> GDP + CMP (R00517, EC 2.7.1.48). Catalysed by uridine kinase: A2cp1_3863.
  CMP <=> Cytidine. dATP + Cytidine <=> dADP + CMP (R01548). Catalysed by uridine kinase: A2cp1_3863.
  CMP <=> Cytidine. dGTP + Cytidine <=> dGDP + CMP (R02091). Catalysed by uridine kinase: A2cp1_3863.
  CMP <=> Cytidine. dCTP + Cytidine <=> dCDP + CMP (R02371). Catalysed by uridine kinase: A2cp1_3863.
  CMP <=> Cytidine. dUTP + Cytidine <=> dUDP + CMP (R02372). Catalysed by uridine kinase: A2cp1_3863.
  CDP <=> CMP. ATP + CMP <=> ADP + CDP (R00512, EC 2.7.4.25). Catalysed by CMP/dCMP kinase: A2cp1_2439.
  dUDP <=> dUMP. ATP + dUMP <=> ADP + dUDP (R02098, EC 2.7.4.9). Catalysed by dTMP kinase: A2cp1_2216, A2cp1_3457.
  dUMP <=> dCMP. dCMP + H2O <=> dUMP + Ammonia (R01663, EC 3.5.4.12). Catalysed by dCMP deaminase: A2cp1_2401.
  L-Lysine <=> (3S)-3,6-Diaminohexanoate (R00461, EC 5.4.3.2). Catalysed by lysine 2,3-aminomutase: A2cp1_1402, A2cp1_1403.
  (3S)-3,6-Diaminohexanoate <=> (3S,5S)-3,5-Diaminohexanoate (R03275, EC 5.4.3.3). Catalysed by beta-lysine 5,6-aminomutase alpha subunit: A2cp1_2472; beta-lysine 5,6-aminomutase beta subunit: A2cp1_2470.
  (3S,5S)-3,5-Diaminohexanoate <=> (S)-5-Amino-3-oxohexanoic acid. (3S,5S)-3,5-Diaminohexanoate + H2O + NAD+ <=> (S)-5-Amino-3-oxohexanoic acid + Ammonia + NADH + H+ (R03349, EC 1.4.1.11). Catalysed by L-erythro-3,5-diaminohexanoate dehydrogenase: A2cp1_3414.
  (S)-5-Amino-3-oxohexanoic acid <=> L-3-Aminobutyryl-CoA. (S)-5-Amino-3-oxohexanoic acid + Acetyl-CoA <=> L-3-Aminobutyryl-CoA + Acetoacetate (R10564, EC 2.3.1.247). Catalysed by 3-keto-5-aminohexanoate cleavage enzyme: A2cp1_2468.
  L-3-Aminobutyryl-CoA <=> Crotonoyl-CoA. L-3-Aminobutyryl-CoA <=> Crotonoyl-CoA + Ammonia (R03030, EC 4.3.1.14). Catalysed by 3-aminobutyryl-CoA ammonia-lyase: A2cp1_2469.
  5-Aminopentanoate <=> D-Proline (R02825, EC 1.21.4.1). Catalysed by D-proline reductase (dithiol) PrdB: A2cp1_1279.
  D-Lysine <=> (2R,5S)-2,5-Diaminohexanoate (R02852, EC 5.4.3.3). Catalysed by beta-lysine 5,6-aminomutase alpha subunit: A2cp1_2472; beta-lysine 5,6-aminomutase beta subunit: A2cp1_2470.
  L-Serine <=> L-Cysteine. L-Serine + Hydrogen sulfide <=> L-Cysteine + H2O (R00891, EC 4.2.1.22). Catalysed by cystathionine beta-synthase: A2cp1_3442, A2cp1_3846.
  L-Serine <=> 5,10-Methylenetetrahydromethanopterin. L-Serine + 5,6,7,8-Tetrahydromethanopterin <=> 5,10-Methylenetetrahydromethanopterin + Glycine + H2O (R09099, EC 2.1.2.1). Catalysed by glycine hydroxymethyltransferase: A2cp1_2928.
  Chitin <=> N-Acetyl-D-glucosamine. Chitin + H2O <=> N-Acetyl-D-glucosamine + Chitin (R01206, EC 3.2.1.14). Catalysed by chitinase: A2cp1_1743.
  N-Acetyl-D-glucosamine <=> N-Acetyl-alpha-D-glucosamine 1-phosphate. N-Acetyl-D-glucosamine + ATP <=> N-Acetyl-alpha-D-glucosamine 1-phosphate + ADP (R08968, EC 2.7.1.162, 2.7.1.-). Catalysed by N-acetylmuramate 1-kinase: A2cp1_3845.
  Chitin <=> Chitobiose. Chitin + H2O <=> Chitobiose + Chitin (R02334, EC 3.2.1.14). Catalysed by chitinase: A2cp1_1743.
  Chitobiose <=> N-Acetyl-D-glucosamine. Chitobiose + H2O <=> 2 N-Acetyl-D-glucosamine (R00022, EC 3.2.1.52). Catalysed by beta-N-acetylhexosaminidase: A2cp1_4420.
  Uroporphyrinogen I <=> Coproporphyrinogen I. Uroporphyrinogen I <=> Coproporphyrinogen I + 4 CO2 (R04972, EC 4.1.1.37). Catalysed by uroporphyrinogen decarboxylase: A2cp1_1216.
  Heme <=> Heme O. Heme + H2O + trans,trans-Farnesyl diphosphate <=> Heme O + Diphosphate (R07411, EC 2.5.1.141). Catalysed by heme o synthase: A2cp1_0952.
  Heme O <=> Heme A. Heme O + H2O + 2 Acceptor <=> Heme A + 2 Reduced acceptor (R07412, EC 1.17.99.9). Catalysed by heme a synthase: A2cp1_0224.
  Hydroxyproline <=> L-1-Pyrroline-3-hydroxy-5-carboxylate. Hydroxyproline + NAD+ <=> L-1-Pyrroline-3-hydroxy-5-carboxylate + NADH + H+ (R03291, EC 1.5.1.2). Catalysed by pyrroline-5-carboxylate reductase: A2cp1_1474.
  Hydroxyproline <=> L-1-Pyrroline-3-hydroxy-5-carboxylate. Hydroxyproline + NADP+ <=> L-1-Pyrroline-3-hydroxy-5-carboxylate + NADPH + H+ (R03293, EC 1.5.1.2). Catalysed by pyrroline-5-carboxylate reductase: A2cp1_1474.
  alpha-D-Ribose 1-phosphate <=> D-Ribose 5-phosphate (R01057, EC 5.4.2.2, 5.4.2.7). Catalysed by phosphoglucomutase: A2cp1_1934; phosphopentomutase: A2cp1_0956; phosphomannomutase / phosphoglucomutase: A2cp1_0178.
  UMP <=> UTP. UTP + H2O <=> UMP + Diphosphate (R00662, EC 3.6.1.9, 3.6.1.-). Catalysed by nucleoside triphosphate diphosphatase: A2cp1_2908; nucleoside triphosphate pyrophosphatase: A2cp1_1450.
  UMP <=> Uridine. UMP + H2O <=> Uridine + Orthophosphate (R00963, EC 3.1.3.5). Catalysed by 5'/3'-nucleotidase: A2cp1_0804.
  UMP <=> Uracil. UMP + Diphosphate <=> Uracil + 5-Phospho-alpha-D-ribose 1-diphosphate (R00966, EC 2.4.2.9). Catalysed by uracil phosphoribosyltransferase: A2cp1_0144; pyrimidine operon attenuation protein / uracil phosphoribosyltransferase: A2cp1_2331.
  UMP <=> Uridine. UTP + Uridine <=> UDP + UMP (R00967). Catalysed by uridine kinase: A2cp1_3863.
  UMP <=> Uridine. GTP + Uridine <=> GDP + UMP (R00968, EC 2.7.1.48). Catalysed by uridine kinase: A2cp1_3863.
  UMP <=> Uridine. ITP + Uridine <=> IDP + UMP (R00970). Catalysed by uridine kinase: A2cp1_3863.
  UMP <=> Uridine. dGTP + Uridine <=> dGDP + UMP (R01880). Catalysed by uridine kinase: A2cp1_3863.
  UMP <=> Uridine. dTTP + Uridine <=> dTDP + UMP (R02097). Catalysed by uridine kinase: A2cp1_3863.
  UMP <=> Uridine. dCTP + Uridine <=> dCDP + UMP (R02327). Catalysed by uridine kinase: A2cp1_3863.
  UMP <=> Uridine. dUTP + Uridine <=> dUDP + UMP (R02332). Catalysed by uridine kinase: A2cp1_3863.
  Thiamin diphosphate <=> Thiamin monophosphate. Thiamin diphosphate + H2O <=> Thiamin monophosphate + Orthophosphate (R00615, EC 3.6.1.-). Catalysed by ribosome biogenesis GTPase / thiamine phosphate phosphatase: A2cp1_3327.
  Thiamin diphosphate <=> Thiamin triphosphate. Thiamin diphosphate + ADP <=> Thiamin triphosphate + AMP (R11319, EC 2.7.4.3). Catalysed by adenylate kinase: A2cp1_2039.
  Inositol 1-phosphate <=> myo-Inositol. Inositol 1-phosphate + H2O <=> myo-Inositol + Orthophosphate (R01185, EC 3.1.3.25). Catalysed by myo-inositol-1(or 4)-monophosphatase: A2cp1_3534.
  1-Phosphatidyl-D-myo-inositol <=> Phosphatidyl-myo-inositol monomannoside. GDP-D-mannose + 1-Phosphatidyl-D-myo-inositol <=> GDP + Phosphatidyl-myo-inositol monomannoside (R12038, EC 2.4.1.345). Catalysed by phosphatidyl-myo-inositol alpha-mannosyltransferase: A2cp1_1540, A2cp1_3661, A2cp1_4300.
  Menaquinone <=> Menaquinol. Menaquinone + H+ + NADH <=> Menaquinol + NAD+ (R02964, EC 1.6.5.2). Catalysed by NAD(P)H dehydrogenase (quinone): A2cp1_3290.
  2-Polyprenyl-6-methoxy-1,4-benzoquinone <=> 2-Polyprenyl-3-methyl-6-methoxy-1,4-benzoquinone. 2-Polyprenyl-6-methoxy-1,4-benzoquinone + S-Adenosyl-L-methionine <=> 2-Polyprenyl-3-methyl-6-methoxy-1,4-benzoquinone + S-Adenosyl-L-homocysteine (R08774). Catalysed by demethylmenaquinone methyltransferase / 2-methoxy-6-polyprenyl-1,4-benzoquinol methylase: A2cp1_0403.
  Links Ubiquinol and Ubiquinone. 2 Ubiquinol + Oxygen + 4 H+ <=> 2 Ubiquinone + 2 H2O + 4 H+ (R11325, EC 7.1.1.7). Catalysed by cytochrome bd ubiquinol oxidase subunit I: A2cp1_0997, A2cp1_3871; cytochrome bd ubiquinol oxidase subunit II: A2cp1_0998, A2cp1_3872.
  meso-2,6-Diaminoheptanedioate <=> UDP-N-acetylmuramoyl-L-alanyl-gamma-D-glutamyl-meso-2,6-diaminopimelate. ATP + UDP-N-acetylmuramoyl-L-alanyl-D-glutamate + meso-2,6-Diaminoheptanedioate <=> ADP + Orthophosphate + UDP-N-acetylmuramoyl-L-alanyl-gamma-D-glutamyl-meso-2,6-diaminopimelate (R02788, EC 6.3.2.13). Catalysed by UDP-N-acetylmuramoyl-L-alanyl-D-glutamate--2,6-diaminopimelate ligase: A2cp1_3906.
  UDP-N-acetylmuramoyl-L-alanyl-gamma-D-glutamyl-meso-2,6-diaminopimelate <=> UDP-N-acetylmuramoyl-L-alanyl-D-glutamyl-6-carboxy-L-lysyl-D-alanyl-D-alanine. ATP + UDP-N-acetylmuramoyl-L-alanyl-gamma-D-glutamyl-meso-2,6-diaminopimelate + D-Alanyl-D-alanine <=> ADP + Orthophosphate + UDP-N-acetylmuramoyl-L-alanyl-D-glutamyl-6-carboxy-L-lysyl-D-alanyl-D-alanine (R04617, EC 6.3.2.10). Catalysed by UDP-N-acetylmuramoyl-tripeptide--D-alanyl-D-alanine ligase: A2cp1_3907.
  UDP-N-acetylmuramoyl-L-alanyl-D-glutamyl-6-carboxy-L-lysyl-D-alanyl-D-alanine <=> Undecaprenyl-diphospho-N-acetylmuramoyl-L-alanyl-D-glutamyl-meso-2,6-diaminopimeloyl-D-alanyl-D-alanine. UDP-N-acetylmuramoyl-L-alanyl-D-glutamyl-6-carboxy-L-lysyl-D-alanyl-D-alanine + di-trans,poly-cis-Undecaprenyl phosphate <=> UMP + Undecaprenyl-diphospho-N-acetylmuramoyl-L-alanyl-D-glutamyl-meso-2,6-diaminopimeloyl-D-alanyl-D-alanine (R05630, EC 2.7.8.13). Catalysed by phospho-N-acetylmuramoyl-pentapeptide-transferase: A2cp1_3908.
  Undecaprenyl-diphospho-N-acetylmuramoyl-L-alanyl-D-glutamyl-meso-2,6-diaminopimeloyl-D-alanyl-D-alanine <=> Undecaprenyl-diphospho-N-acetylmuramoyl-(N-acetylglucosamine)-L-alanyl-D-glutamyl-meso-2,6-diaminopimeloyl-D-alanyl-D-alanine. Undecaprenyl-diphospho-N-acetylmuramoyl-L-alanyl-D-glutamyl-meso-2,6-diaminopimeloyl-D-alanyl-D-alanine + UDP-N-acetyl-alpha-D-glucosamine <=> Undecaprenyl-diphospho-N-acetylmuramoyl-(N-acetylglucosamine)-L-alanyl-D-glutamyl-meso-2,6-diaminopimeloyl-D-alanyl-D-alanine + UDP (R05032, EC 2.4.1.227). Catalysed by UDP-N-acetylglucosamine--N-acetylmuramyl-(pentapeptide) pyrophosphoryl-undecaprenol N-acetylglucosamine transferase: A2cp1_3911.
  UDP-glucose <=> D-Glucose 1-phosphate. UDP-glucose + H2O <=> UMP + D-Glucose 1-phosphate (R00287, EC 3.6.1.9). Catalysed by nucleoside triphosphate diphosphatase: A2cp1_2908.
  UDP-glucose <=> alpha,alpha'-Trehalose 6-phosphate. UDP-glucose + alpha-D-Glucose 6-phosphate <=> UDP + alpha,alpha'-Trehalose 6-phosphate (R02737, EC 2.4.1.15). Catalysed by trehalose 6-phosphate synthase: A2cp1_2506; trehalose 6-phosphate synthase/phosphatase: A2cp1_0478.
  alpha,alpha'-Trehalose 6-phosphate <=> alpha,alpha-Trehalose. alpha,alpha'-Trehalose 6-phosphate + H2O <=> alpha,alpha-Trehalose + Orthophosphate (R02778, EC 3.1.3.12). Catalysed by trehalose 6-phosphate phosphatase: A2cp1_1220; trehalose 6-phosphate synthase/phosphatase: A2cp1_0478.
  O-Succinyl-L-homoserine <=> 2-Oxobutanoate. O-Succinyl-L-homoserine + H2O <=> 2-Oxobutanoate + Succinate + Ammonia (R00999, EC 2.5.1.48). Catalysed by cystathionine gamma-synthase: A2cp1_1872, A2cp1_3333.
  O-Succinyl-L-homoserine <=> L-Homocysteine. O-Succinyl-L-homoserine + Hydrogen sulfide <=> L-Homocysteine + Succinate (R01288, EC 2.5.1.48). Catalysed by cystathionine gamma-synthase: A2cp1_1872, A2cp1_3333.
  (Indol-3-yl)acetamide <=> Indole-3-acetate. (Indol-3-yl)acetamide + H2O <=> Indole-3-acetate + Ammonia (R03096, EC 3.5.1.4). Catalysed by amidase: A2cp1_3114, A2cp1_3583.
  4-Hydroxybenzoyl-CoA <=> 4-Hydroxybenzoate. 4-Hydroxybenzoyl-CoA + H2O <=> 4-Hydroxybenzoate + CoA (R01301, EC 3.1.2.23). Catalysed by 4-hydroxybenzoyl-CoA thioesterase: A2cp1_0777.
  L-Formylkynurenine <=> Formylanthranilate. L-Formylkynurenine + H2O <=> Formylanthranilate + L-Alanine (R03936, EC 3.7.1.3). Catalysed by kynureninase: A2cp1_3355.
  Anthranilate <=> L-Kynurenine. L-Kynurenine + H2O <=> Anthranilate + L-Alanine (R00987, EC 3.7.1.3). Catalysed by kynureninase: A2cp1_3355.
  Nicotinate D-ribonucleotide <=> Nicotinate. Nicotinate D-ribonucleotide + Diphosphate + ADP + Orthophosphate <=> Nicotinate + 5-Phospho-alpha-D-ribose 1-diphosphate + ATP + H2O + H+ (R01724, EC 6.3.4.21). Catalysed by nicotinate phosphoribosyltransferase: A2cp1_3805.
  Nicotinate <=> Nicotinamide. Nicotinamide + H2O <=> Nicotinate + Ammonia (R01268, EC 3.5.1.19). Catalysed by nicotinamidase/pyrazinamidase: A2cp1_2638.
  Nicotinate D-ribonucleotide <=> Deamino-NAD+. Deamino-NAD+ + H2O <=> AMP + Nicotinate D-ribonucleotide (R03004, EC 3.6.1.9). Catalysed by nucleoside triphosphate diphosphatase: A2cp1_2908.
  Nicotinate D-ribonucleotide <=> Nicotinate D-ribonucleoside. Nicotinate D-ribonucleotide + H2O <=> Nicotinate D-ribonucleoside + Orthophosphate (R03346, EC 3.1.3.5). Catalysed by 5'/3'-nucleotidase: A2cp1_0804.
  Nicotinate D-ribonucleoside <=> Nicotinate. Nicotinate D-ribonucleoside + Orthophosphate <=> Nicotinate + alpha-D-Ribose 1-phosphate + H+ (R02295, EC 2.4.2.1). Catalysed by purine-nucleoside phosphorylase: A2cp1_0652.
  NAD+ <=> NADP+. ATP + NAD+ <=> ADP + NADP+ (R00104, EC 2.7.1.23). Catalysed by NAD+ kinase: A2cp1_0768.
  NAD+ <=> NADP+. NADPH + NAD+ <=> NADP+ + NADH (R00112, EC 1.6.1.1). Catalysed by NAD(P) transhydrogenase: A2cp1_3972.
  NAD+ <=> Nicotinamide. NAD+ + Histone N6-acetyl-L-lysine + H2O <=> Nicotinamide + Histone-L-lysine + O-Acetyl-ADP-ribose + H+ (R10633, EC 2.3.1.286). Catalysed by NAD-dependent protein deacetylase/lipoamidase: A2cp1_4171.
  NAD+ <=> Nicotinamide. NAD+ + Protein N6-acetyl-L-lysine + H2O <=> Nicotinamide + Protein lysine + O-Acetyl-ADP-ribose + H+ (R10634, EC 2.3.1.286). Catalysed by NAD-dependent protein deacetylase/lipoamidase: A2cp1_4171.
  NAD+ <=> NADP+. NADPH + NAD+ + H+ <=> NADP+ + NADH + H+ (R13176, EC 7.1.1.1). Catalysed by proton-translocating NAD(P)+ transhydrogenase subunit alpha: A2cp1_3205, A2cp1_3206; proton-translocating NAD(P)+ transhydrogenase subunit beta: A2cp1_3207.
  dGDP <=> dGTP. dGTP + Pyruvate <=> dGDP + Phosphoenolpyruvate (R01858, EC 2.7.1.40). Catalysed by pyruvate kinase: A2cp1_4390.
  dGDP <=> dGMP. ATP + dGMP <=> ADP + dGDP (R02090, EC 2.7.4.8). Catalysed by guanylate kinase: A2cp1_2787.
  dCDP <=> dCMP. ATP + dCMP <=> ADP + dCDP (R01665, EC 2.7.4.25). Catalysed by CMP/dCMP kinase: A2cp1_2439.
  L-Alanine <=> Pyruvate. L-Alanine + NAD+ + H2O <=> Pyruvate + Ammonia + NADH + H+ (R00396, EC 1.4.1.1). Catalysed by alanine dehydrogenase: A2cp1_1847.
  L-Alanine <=> D-Alanine (R00401, EC 5.1.1.1). Catalysed by alanine racemase: A2cp1_3576.
  Formate <=> CO2. Formate + NAD+ <=> H+ + CO2 + NADH (R00519, EC 1.17.1.9). Catalysed by formate dehydrogenase major subunit: A2cp1_0876, A2cp1_1868, A2cp1_3894; formate dehydrogenase iron-sulfur subunit: A2cp1_0875, A2cp1_1869, A2cp1_1956, A2cp1_3895; formate dehydrogenase subunit gamma: A2cp1_3896.
  4-Guanidinobutanamide <=> 4-Guanidinobutanoate. 4-Guanidinobutanamide + H2O <=> 4-Guanidinobutanoate + Ammonia (R03180, EC 3.5.1.4). Catalysed by amidase: A2cp1_3114, A2cp1_3583.
  Indole <=> L-Tryptophan. L-Serine + Indole <=> L-Tryptophan + H2O (R00674, EC 4.2.1.20). Catalysed by tryptophan synthase alpha chain: A2cp1_4201; tryptophan synthase beta chain: A2cp1_4200; tryptophan synthase beta chain: A2cp1_3889.
  Pyridoxal phosphate <=> Pyridoxamine phosphate. Pyridoxamine phosphate + H2O + Oxygen <=> Pyridoxal phosphate + Ammonia + Hydrogen peroxide (R00277, EC 1.4.3.5). Catalysed by pyridoxamine 5'-phosphate oxidase: A2cp1_2494.
  O-Phospho-L-serine <=> L-Cysteine. O-Phospho-L-serine + Hydrogen sulfide <=> L-Cysteine + Orthophosphate (R07274, EC 2.5.1.47). Catalysed by cysteine synthase: A2cp1_1632, A2cp1_2677, A2cp1_2853.
  Androsta-1,4-diene-3,17-dione <=> 9alpha-Hydroxyandrosta-1,4-diene-3,17-dione. Androsta-1,4-diene-3,17-dione + 2 Reduced ferredoxin + 2 H+ + Oxygen <=> 9alpha-Hydroxyandrosta-1,4-diene-3,17-dione + 2 Oxidized ferredoxin + H2O (R09860, EC 1.14.15.30). Catalysed by 3-ketosteroid 9alpha-monooxygenase subunit B: A2cp1_0427.
  Thymine <=> Thymidine. Thymidine + Orthophosphate <=> Thymine + 2-Deoxy-D-ribose 1-phosphate (R01570, EC 2.4.2.2). Catalysed by purine/pyrimidine-nucleoside phosphorylase: A2cp1_3590.
  dTTP <=> dTMP. dTTP + H2O <=> dTMP + Diphosphate (R11323, EC 3.6.1.9, 3.6.1.-). Catalysed by nucleoside triphosphate diphosphatase: A2cp1_2908; nucleoside triphosphate pyrophosphatase: A2cp1_1450.
  Thymidine <=> dTMP. dTMP + H2O <=> Thymidine + Orthophosphate (R01569, EC 3.1.3.5). Catalysed by 5'/3'-nucleotidase: A2cp1_0804.
  7,8-Diaminononanoate <=> 8-Amino-7-(carboxyamino)nonanoate. 7,8-Diaminononanoate + CO2 <=> 8-Amino-7-(carboxyamino)nonanoate (R12933, EC 6.3.3.3). Catalysed by dethiobiotin synthetase: A2cp1_0088.
  3-Hydroxypimeloyl-CoA <=> 3-Oxopimeloyl-CoA. 3-Hydroxypimeloyl-CoA + NAD+ <=> 3-Oxopimeloyl-CoA + NADH + H+ (R05305, EC 1.1.1.35). Catalysed by 3-hydroxyacyl-CoA dehydrogenase / enoyl-CoA hydratase / 3-hydroxybutyryl-CoA epimerase: A2cp1_0437; 3-hydroxyacyl-CoA dehydrogenase: A2cp1_0388.
  3-Oxopimeloyl-CoA <=> Glutaryl-CoA. 3-Oxopimeloyl-CoA + CoA <=> Glutaryl-CoA + Acetyl-CoA (R05586, EC 2.3.1.16). Catalysed by acetyl-CoA acyltransferase: A2cp1_0389, A2cp1_0436.
  Biotin <=> Biotinyl-5'-AMP. ATP + Biotin <=> Diphosphate + Biotinyl-5'-AMP (R01074, EC 6.3.4.15). Catalysed by BirA family transcriptional regulator, biotin operon repressor / biotin---[acetyl-CoA-carboxylase] ligase: A2cp1_1571.
  Biotinyl-5'-AMP <=> Holo-[carboxylase]. Biotinyl-5'-AMP + Apo-[carboxylase] <=> AMP + Holo-[carboxylase] (R05145, EC 6.3.4.15). Catalysed by BirA family transcriptional regulator, biotin operon repressor / biotin---[acetyl-CoA-carboxylase] ligase: A2cp1_1571.
  HCO3- <=> CO2. HCO3- + H+ <=> CO2 + H2O (R10092, EC 4.2.1.1). Catalysed by carbonic anhydrase: A2cp1_1254; carbonic anhydrase: A2cp1_1611.
  ADP-glucose <=> alpha-Maltose 1-phosphate. ADP-glucose + D-Glucose 1-phosphate <=> ADP + alpha-Maltose 1-phosphate (R11530, EC 2.4.1.342). Catalysed by alpha-maltose-1-phosphate synthase: A2cp1_4235.
  Starch <=> Dextrin. Starch <=> Dextrin + Maltose (R02112, EC 3.2.1.1, 3.2.1.133). Catalysed by alpha-amylase: A2cp1_0549, A2cp1_4280; cyclomaltodextrinase / maltogenic alpha-amylase / neopullulanase: A2cp1_3096; maltose alpha-D-glucosyltransferase / alpha-amylase: A2cp1_3202.
  Cyclomaltodextrin <=> Maltodextrin. Cyclomaltodextrin + H2O <=> Maltodextrin (R03122, EC 3.2.1.54). Catalysed by cyclomaltodextrinase / maltogenic alpha-amylase / neopullulanase: A2cp1_3096.
  Maltodextrin <=> Maltose. Maltodextrin + H2O <=> Maltose (R11262, EC 3.2.1.1, 3.2.1.133). Catalysed by alpha-amylase: A2cp1_0549, A2cp1_4280; cyclomaltodextrinase / maltogenic alpha-amylase / neopullulanase: A2cp1_3096; maltose alpha-D-glucosyltransferase / alpha-amylase: A2cp1_3202.
  Maltose <=> alpha,alpha-Trehalose (R01557, EC 5.4.99.16). Catalysed by maltose alpha-D-glucosyltransferase / alpha-amylase: A2cp1_3202.
  Maltose <=> D-Glucose. Amylose + n D-Glucose <=> n Maltose (R05196, EC 2.4.1.25). Catalysed by 4-alpha-glucanotransferase: A2cp1_0316, A2cp1_3201.
  7,8-Dihydrobiopterin <=> Biopterin. 7,8-Dihydrobiopterin + NADP+ <=> Biopterin + NADPH + H+ (R12644, EC 1.5.1.33). Catalysed by pteridine reductase: A2cp1_3629.
  Tetrahydrobiopterin <=> Biopterin. Tetrahydrobiopterin + 2 NADP+ <=> Biopterin + 2 NADPH + 2 H+ (R01812, EC 1.5.1.33). Catalysed by pteridine reductase: A2cp1_3629.
